S-adenosyl-L-methionine salvage I in an organism or community that the file does not name
Subsystem of GCA_001729785.1 (dienerlab/2026_strain_course), a genome-scale metabolic model of an organism or community that the file does not name. It holds 10 reactions and 5 genes.

1. S-Adenosyl-L-homocysteine homocysteinylribohydrolase, EC 3.2.2.9
   H2O + S-Adenosyl-homocysteine <=> Adenine + S-Ribosylhomocysteine  (cytosol)
   Genes: CP017183_1_773

2. Methylthioadenosine methylthioribohydrolase, EC 3.2.2.9
   H2O + 5-Methylthioadenosine <=> Adenine + 5-Methylthio-D-ribose  (cytosol)
   Genes: CP017183_1_773

3. 5'-deoxyadenosine nuclosidase, EC 3.2.2.9
   H2O + 5'-Deoxyadenosine <=> Adenine + 5'-deoxyribose  (cytosol)
   Genes: CP017183_1_773

4. 5'-deoxyadenosine nuclosidase, EC 3.2.2.9
   H2O + 5'-Deoxyadenosine <=> Adenine + 5-Deoxy-D-ribose  (cytosol)
   Genes: CP017183_1_773

5. S-(5-deoxy-D-ribos-5-yl)-L-homocysteine homocysteine-lyase, EC 4.4.1.21
   H2O + S-Ribosylhomocysteine <=> Homocysteine + D-Ribose  (cytosol)
   Genes: CP017183_1_3343

6. 5-Methyltetrahydropteroyltri-L-glutamate:L-homocysteine S-methyltransferase, EC 2.1.1.14
   Homocysteine + 5-Methyltetrahydropteroyltri-L-glutamate => L-Methionine + Tetrahydropteroyltri-L-glutamate  (cytosol)
   Genes: CP017183_1_197

7. ATP:L-methionine S-adenosyltransferase, EC 2.5.1.6
   H2O + ATP + L-Methionine => PPi + Phosphate + H+ + S-Adenosyl-L-methionine  (cytosol)
   Genes: CP017183_1_3589

8. 5-methyltetrahydropteroyltri-L-glutamate:L-selenohomocysteine Se-methyltransferase, EC 2.1.1.13
   5-Methyltetrahydropteroyltri-L-glutamate + Selenohomocysteine <=> Tetrahydropteroyltri-L-glutamate + Selenomethionine  (cytosol)
   Genes: CP017183_1_197 or CP017183_1_265

9. ATP:L-selenomethione S-adenosyltransferase, EC 2.5.1.6
   H2O + ATP + Selenomethionine => PPi + Phosphate + H+ + Se-Adenosylselenomethionine  (cytosol)
   Genes: CP017183_1_3589

10. S-ribosylhomocysteine lyase, EC 4.4.1.21
   S-Ribosylhomocysteine <=> Homocysteine + 4-5-dihydroxy-2-3-pentanedione  (cytosol)
   Genes: CP017183_1_3343

Genes: CP017183_1_3589, CP017183_1_773, CP017183_1_3343, CP017183_1_197, CP017183_1_265